Transport in Komagataella phaffii GS115 (part 28 of 29)
Subsystem of modelPP_SOD (edkerk/pcSecYeastSpecies), a genome-scale metabolic model of Komagataella phaffii GS115. It holds 6211 reactions and 186 genes.
The model file names no subsystems; reactions are grouped by the subsystem or pathway that their identifiers have in BiGG, VMH, KEGG or MetaCyc, so a group may be only a fragment of its pathway.

5708. export PAS_chr1-1_0292 subunit from n
   PAS_chr1-1_0292_subunit [nucleus] → PAS_chr1-1_0292_subunit [cytoplasm]

5709. export PAS_chr1-1_0292 subunit from n
   PAS_chr1-1_0292_subunit [nucleus] → PAS_chr1-1_0292_subunit [cytoplasm]

5710. Importing PAS_chr1-1_0331 into n
   PAS_chr1-1_0331_peptide [cytoplasm] → PAS_chr1-1_0331_peptide [nucleus]

5711. export PAS_chr1-1_0331 subunit from n
   PAS_chr1-1_0331_subunit [nucleus] → PAS_chr1-1_0331_subunit [cytoplasm]

5712. export PAS_chr1-1_0331 subunit from n
   PAS_chr1-1_0331_subunit [nucleus] → PAS_chr1-1_0331_subunit [cytoplasm]

5713. Importing PAS_chr1-1_0335 into n
   PAS_chr1-1_0335_peptide [cytoplasm] → PAS_chr1-1_0335_peptide [nucleus]

5714. export PAS_chr1-1_0335 subunit from n
   PAS_chr1-1_0335_subunit [nucleus] → PAS_chr1-1_0335_subunit [cytoplasm]

5715. export PAS_chr1-1_0335 subunit from n
   PAS_chr1-1_0335_subunit [nucleus] → PAS_chr1-1_0335_subunit [cytoplasm]

5716. Importing PAS_chr1-1_0349 into n
   PAS_chr1-1_0349_peptide [cytoplasm] → PAS_chr1-1_0349_peptide [nucleus]

5717. export PAS_chr1-1_0349 subunit from n
   PAS_chr1-1_0349_subunit [nucleus] → PAS_chr1-1_0349_subunit [cytoplasm]

5718. export PAS_chr1-1_0349 subunit from n
   PAS_chr1-1_0349_subunit [nucleus] → PAS_chr1-1_0349_subunit [cytoplasm]

5719. Importing PAS_chr1-1_0377 into n
   PAS_chr1-1_0377_peptide [cytoplasm] → PAS_chr1-1_0377_peptide [nucleus]

5720. export PAS_chr1-1_0377 subunit from n
   PAS_chr1-1_0377_subunit [nucleus] → PAS_chr1-1_0377_subunit [cytoplasm]

5721. export PAS_chr1-1_0377 subunit from n
   PAS_chr1-1_0377_subunit [nucleus] → PAS_chr1-1_0377_subunit [cytoplasm]

5722. Importing PAS_chr1-1_0414 into n
   PAS_chr1-1_0414_peptide [cytoplasm] → PAS_chr1-1_0414_peptide [nucleus]

5723. export PAS_chr1-1_0414 subunit from n
   PAS_chr1-1_0414_subunit [nucleus] → PAS_chr1-1_0414_subunit [cytoplasm]

5724. export PAS_chr1-1_0414 subunit from n
   PAS_chr1-1_0414_subunit [nucleus] → PAS_chr1-1_0414_subunit [cytoplasm]

5725. Importing PAS_chr1-1_0443 into n
   PAS_chr1-1_0443_peptide [cytoplasm] → PAS_chr1-1_0443_peptide [nucleus]

5726. export PAS_chr1-1_0443 subunit from n
   PAS_chr1-1_0443_subunit [nucleus] → PAS_chr1-1_0443_subunit [cytoplasm]

5727. export PAS_chr1-1_0443 subunit from n
   PAS_chr1-1_0443_subunit [nucleus] → PAS_chr1-1_0443_subunit [cytoplasm]

5728. Importing PAS_chr1-3_0056 into n
   PAS_chr1-3_0056_peptide [cytoplasm] → PAS_chr1-3_0056_peptide [nucleus]

5729. export PAS_chr1-3_0056 subunit from n
   PAS_chr1-3_0056_subunit [nucleus] → PAS_chr1-3_0056_subunit [cytoplasm]

5730. export PAS_chr1-3_0056 subunit from n
   PAS_chr1-3_0056_subunit [nucleus] → PAS_chr1-3_0056_subunit [cytoplasm]

5731. Importing PAS_chr1-3_0110 into n
   PAS_chr1-3_0110_peptide [cytoplasm] → PAS_chr1-3_0110_peptide [nucleus]

5732. export PAS_chr1-3_0110 subunit from n
   PAS_chr1-3_0110_subunit [nucleus] → PAS_chr1-3_0110_subunit [cytoplasm]

5733. export PAS_chr1-3_0110 subunit from n
   PAS_chr1-3_0110_subunit [nucleus] → PAS_chr1-3_0110_subunit [cytoplasm]

5734. Importing PAS_chr1-3_0112 into n
   PAS_chr1-3_0112_peptide [cytoplasm] → PAS_chr1-3_0112_peptide [nucleus]

5735. export PAS_chr1-3_0112 subunit from n
   PAS_chr1-3_0112_subunit [nucleus] → PAS_chr1-3_0112_subunit [cytoplasm]

5736. export PAS_chr1-3_0112 subunit from n
   PAS_chr1-3_0112_subunit [nucleus] → PAS_chr1-3_0112_subunit [cytoplasm]

5737. Importing PAS_chr1-3_0123 into n
   PAS_chr1-3_0123_peptide [cytoplasm] → PAS_chr1-3_0123_peptide [nucleus]

5738. export PAS_chr1-3_0123 subunit from n
   PAS_chr1-3_0123_subunit [nucleus] → PAS_chr1-3_0123_subunit [cytoplasm]

5739. export PAS_chr1-3_0123 subunit from n
   PAS_chr1-3_0123_subunit [nucleus] → PAS_chr1-3_0123_subunit [cytoplasm]

5740. Importing PAS_chr1-3_0188 into n
   PAS_chr1-3_0188_peptide [cytoplasm] → PAS_chr1-3_0188_peptide [nucleus]

5741. export PAS_chr1-3_0188 subunit from n
   PAS_chr1-3_0188_subunit [nucleus] → PAS_chr1-3_0188_subunit [cytoplasm]

5742. export PAS_chr1-3_0188 subunit from n
   PAS_chr1-3_0188_subunit [nucleus] → PAS_chr1-3_0188_subunit [cytoplasm]

5743. Importing PAS_chr1-3_0228 into n
   PAS_chr1-3_0228_peptide [cytoplasm] → PAS_chr1-3_0228_peptide [nucleus]

5744. export PAS_chr1-3_0228 subunit from n
   PAS_chr1-3_0228_subunit [nucleus] → PAS_chr1-3_0228_subunit [cytoplasm]

5745. export PAS_chr1-3_0228 subunit from n
   PAS_chr1-3_0228_subunit [nucleus] → PAS_chr1-3_0228_subunit [cytoplasm]

5746. Importing PAS_chr1-3_0272 into n
   PAS_chr1-3_0272_peptide [cytoplasm] → PAS_chr1-3_0272_peptide [nucleus]

5747. export PAS_chr1-3_0272 subunit from n
   PAS_chr1-3_0272_subunit [nucleus] → PAS_chr1-3_0272_subunit [cytoplasm]

5748. export PAS_chr1-3_0272 subunit from n
   PAS_chr1-3_0272_subunit [nucleus] → PAS_chr1-3_0272_subunit [cytoplasm]

5749. Importing PAS_chr1-4_0211 into n
   PAS_chr1-4_0211_peptide [cytoplasm] → PAS_chr1-4_0211_peptide [nucleus]

5750. export PAS_chr1-4_0211 subunit from n
   PAS_chr1-4_0211_subunit [nucleus] → PAS_chr1-4_0211_subunit [cytoplasm]

5751. export PAS_chr1-4_0211 subunit from n
   PAS_chr1-4_0211_subunit [nucleus] → PAS_chr1-4_0211_subunit [cytoplasm]

5752. Importing PAS_chr1-4_0276 into n
   PAS_chr1-4_0276_peptide [cytoplasm] → PAS_chr1-4_0276_peptide [nucleus]

5753. export PAS_chr1-4_0276 subunit from n
   PAS_chr1-4_0276_subunit [nucleus] → PAS_chr1-4_0276_subunit [cytoplasm]

5754. export PAS_chr1-4_0276 subunit from n
   PAS_chr1-4_0276_subunit [nucleus] → PAS_chr1-4_0276_subunit [cytoplasm]

5755. Importing PAS_chr1-4_0277 into n
   PAS_chr1-4_0277_peptide [cytoplasm] → PAS_chr1-4_0277_peptide [nucleus]

5756. export PAS_chr1-4_0277 subunit from n
   PAS_chr1-4_0277_subunit [nucleus] → PAS_chr1-4_0277_subunit [cytoplasm]

5757. export PAS_chr1-4_0277 subunit from n
   PAS_chr1-4_0277_subunit [nucleus] → PAS_chr1-4_0277_subunit [cytoplasm]

5758. Importing PAS_chr1-4_0285 into n
   PAS_chr1-4_0285_peptide [cytoplasm] → PAS_chr1-4_0285_peptide [nucleus]

5759. export PAS_chr1-4_0285 subunit from n
   PAS_chr1-4_0285_subunit [nucleus] → PAS_chr1-4_0285_subunit [cytoplasm]

5760. export PAS_chr1-4_0285 subunit from n
   PAS_chr1-4_0285_subunit [nucleus] → PAS_chr1-4_0285_subunit [cytoplasm]

5761. Importing PAS_chr1-4_0311 into n
   PAS_chr1-4_0311_peptide [cytoplasm] → PAS_chr1-4_0311_peptide [nucleus]

5762. export PAS_chr1-4_0311 subunit from n
   PAS_chr1-4_0311_subunit [nucleus] → PAS_chr1-4_0311_subunit [cytoplasm]

5763. export PAS_chr1-4_0311 subunit from n
   PAS_chr1-4_0311_subunit [nucleus] → PAS_chr1-4_0311_subunit [cytoplasm]

5764. Importing PAS_chr1-4_0319 into n
   PAS_chr1-4_0319_peptide [cytoplasm] → PAS_chr1-4_0319_peptide [nucleus]

5765. export PAS_chr1-4_0319 subunit from n
   PAS_chr1-4_0319_subunit [nucleus] → PAS_chr1-4_0319_subunit [cytoplasm]

5766. export PAS_chr1-4_0319 subunit from n
   PAS_chr1-4_0319_subunit [nucleus] → PAS_chr1-4_0319_subunit [cytoplasm]

5767. Importing PAS_chr1-4_0356 into n
   PAS_chr1-4_0356_peptide [cytoplasm] → PAS_chr1-4_0356_peptide [nucleus]

5768. export PAS_chr1-4_0356 subunit from n
   PAS_chr1-4_0356_subunit [nucleus] → PAS_chr1-4_0356_subunit [cytoplasm]

5769. export PAS_chr1-4_0356 subunit from n
   PAS_chr1-4_0356_subunit [nucleus] → PAS_chr1-4_0356_subunit [cytoplasm]

5770. Importing PAS_chr1-4_0403 into n
   PAS_chr1-4_0403_peptide [cytoplasm] → PAS_chr1-4_0403_peptide [nucleus]

5771. export PAS_chr1-4_0403 subunit from n
   PAS_chr1-4_0403_subunit [nucleus] → PAS_chr1-4_0403_subunit [cytoplasm]

5772. export PAS_chr1-4_0403 subunit from n
   PAS_chr1-4_0403_subunit [nucleus] → PAS_chr1-4_0403_subunit [cytoplasm]

5773. PAS_chr1-4_0490_Post_translation_PSTA_sec_BIP_NEFS_complex
   3 H2O [cytoplasm] + 3 ATP [cytoplasm] + PAS_chr1-4_0490_translocate_3 [cytoplasm] → 3 H+ [cytoplasm] + 3 Phosphate [cytoplasm] + 3 ADP [cytoplasm] + PAS_chr1-4_0490 [endoplasmic reticulum]

5774. PAS_chr1-4_0490_Signal peptidase
   H2O [cytoplasm] + PAS_chr1-4_0490_translocate_3 [cytoplasm] → PAS_chr1-4_0490 [endoplasmic reticulum] + PAS_chr1-4_0490_sp [endoplasmic reticulum]

5775. PAS_chr1-4_0490_export sp to cytosol
   PAS_chr1-4_0490_sp [endoplasmic reticulum] → PAS_chr1-4_0490_sp [cytoplasm]

5776. PAS_chr1-4_0490_Survaliancecplx formation of misfoled protein_Yos9p_Hrd1p_Hrd3p
   8 Ubiquitin_for_Transfer [cytoplasm] + PAS_chr1-4_0490_misf_G5 [endoplasmic reticulum] → 8 Ubiquitin [cytoplasm] + PAS_chr1-4_0490_misf_G6 [cytoplasm]

5777. PAS_chr1-4_0490_COPII_common_ERGLA_Sec12p_Sar1p_Sec23p_Sec24p_Erv29p COPII formation
   PAS_chr1-4_0490_COP_coated [endoplasmic reticulum] → PAS_chr1-4_0490_COP_coated [cytoplasm]

5778. PAS_chr1-4_0490_COPII_common_ERGLA_Ypt1p_Uso1p_Bet3p_Bet5p_Trs20p_Trs23p_Trs31p_Trs33p COPII fusion
   H2O [cytoplasm] + GTP [cytoplasm] + PAS_chr1-4_0490_COP_coated [cytoplasm] → H+ [cytoplasm] + Phosphate [cytoplasm] + GDP [cytoplasm] + PAS_chr1-4_0490 [Golgi]

5779. PAS chr1-4 0490 mature transportFromGolgiToOthercompartment
   PAS_chr1-4_0490_mature [Golgi] → PAS_chr1-4_0490_folding [cytoplasm]

5780. Importing PAS_chr1-4_0493 into n
   PAS_chr1-4_0493_peptide [cytoplasm] → PAS_chr1-4_0493_peptide [nucleus]

5781. export PAS_chr1-4_0493 subunit from n
   PAS_chr1-4_0493_subunit [nucleus] → PAS_chr1-4_0493_subunit [cytoplasm]

5782. export PAS_chr1-4_0493 subunit from n
   PAS_chr1-4_0493_subunit [nucleus] → PAS_chr1-4_0493_subunit [cytoplasm]

5783. Importing PAS_chr1-4_0539 into n
   PAS_chr1-4_0539_peptide [cytoplasm] → PAS_chr1-4_0539_peptide [nucleus]

5784. export PAS_chr1-4_0539 subunit from n
   PAS_chr1-4_0539_subunit [nucleus] → PAS_chr1-4_0539_subunit [cytoplasm]

5785. export PAS_chr1-4_0539 subunit from n
   PAS_chr1-4_0539_subunit [nucleus] → PAS_chr1-4_0539_subunit [cytoplasm]

5786. Importing PAS_chr1-4_0592 into n
   PAS_chr1-4_0592_peptide [cytoplasm] → PAS_chr1-4_0592_peptide [nucleus]

5787. export PAS_chr1-4_0592 subunit from n
   PAS_chr1-4_0592_subunit [nucleus] → PAS_chr1-4_0592_subunit [cytoplasm]

5788. export PAS_chr1-4_0592 subunit from n
   PAS_chr1-4_0592_subunit [nucleus] → PAS_chr1-4_0592_subunit [cytoplasm]

5789. Importing PAS_chr1-4_0640 into n
   PAS_chr1-4_0640_peptide [cytoplasm] → PAS_chr1-4_0640_peptide [nucleus]

5790. export PAS_chr1-4_0640 subunit from n
   PAS_chr1-4_0640_subunit [nucleus] → PAS_chr1-4_0640_subunit [cytoplasm]

5791. export PAS_chr1-4_0640 subunit from n
   PAS_chr1-4_0640_subunit [nucleus] → PAS_chr1-4_0640_subunit [cytoplasm]

5792. Importing PAS_chr1-4_0642 into n
   PAS_chr1-4_0642_peptide [cytoplasm] → PAS_chr1-4_0642_peptide [nucleus]

5793. export PAS_chr1-4_0642 subunit from n
   PAS_chr1-4_0642_subunit [nucleus] → PAS_chr1-4_0642_subunit [cytoplasm]

5794. export PAS_chr1-4_0642 subunit from n
   PAS_chr1-4_0642_subunit [nucleus] → PAS_chr1-4_0642_subunit [cytoplasm]

5795. Importing PAS_chr1-4_0664 into n
   PAS_chr1-4_0664_peptide [cytoplasm] → PAS_chr1-4_0664_peptide [nucleus]

5796. export PAS_chr1-4_0664 subunit from n
   PAS_chr1-4_0664_subunit [nucleus] → PAS_chr1-4_0664_subunit [cytoplasm]

5797. export PAS_chr1-4_0664 subunit from n
   PAS_chr1-4_0664_subunit [nucleus] → PAS_chr1-4_0664_subunit [cytoplasm]

5798. Importing PAS_chr2-1_0030 into n
   PAS_chr2-1_0030_peptide [cytoplasm] → PAS_chr2-1_0030_peptide [nucleus]

5799. export PAS_chr2-1_0030 subunit from n
   PAS_chr2-1_0030_subunit [nucleus] → PAS_chr2-1_0030_subunit [cytoplasm]

5800. export PAS_chr2-1_0030 subunit from n
   PAS_chr2-1_0030_subunit [nucleus] → PAS_chr2-1_0030_subunit [cytoplasm]

5801. Importing PAS_chr2-1_0234 into n
   PAS_chr2-1_0234_peptide [cytoplasm] → PAS_chr2-1_0234_peptide [nucleus]

5802. export PAS_chr2-1_0234 subunit from n
   PAS_chr2-1_0234_subunit [nucleus] → PAS_chr2-1_0234_subunit [cytoplasm]

5803. export PAS_chr2-1_0234 subunit from n
   PAS_chr2-1_0234_subunit [nucleus] → PAS_chr2-1_0234_subunit [cytoplasm]

5804. Importing PAS_chr2-1_0245 into n
   PAS_chr2-1_0245_peptide [cytoplasm] → PAS_chr2-1_0245_peptide [nucleus]

5805. export PAS_chr2-1_0245 subunit from n
   PAS_chr2-1_0245_subunit [nucleus] → PAS_chr2-1_0245_subunit [cytoplasm]

5806. export PAS_chr2-1_0245 subunit from n
   PAS_chr2-1_0245_subunit [nucleus] → PAS_chr2-1_0245_subunit [cytoplasm]

5807. Importing PAS_chr2-1_0378 into n
   PAS_chr2-1_0378_peptide [cytoplasm] → PAS_chr2-1_0378_peptide [nucleus]

5808. export PAS_chr2-1_0378 subunit from n
   PAS_chr2-1_0378_subunit [nucleus] → PAS_chr2-1_0378_subunit [cytoplasm]

5809. export PAS_chr2-1_0378 subunit from n
   PAS_chr2-1_0378_subunit [nucleus] → PAS_chr2-1_0378_subunit [cytoplasm]

5810. Importing PAS_chr2-1_0481 into n
   PAS_chr2-1_0481_peptide [cytoplasm] → PAS_chr2-1_0481_peptide [nucleus]

5811. export PAS_chr2-1_0481 subunit from n
   PAS_chr2-1_0481_subunit [nucleus] → PAS_chr2-1_0481_subunit [cytoplasm]

5812. export PAS_chr2-1_0481 subunit from n
   PAS_chr2-1_0481_subunit [nucleus] → PAS_chr2-1_0481_subunit [cytoplasm]

5813. Importing PAS_chr2-1_0592 into n
   PAS_chr2-1_0592_peptide [cytoplasm] → PAS_chr2-1_0592_peptide [nucleus]

5814. export PAS_chr2-1_0592 subunit from n
   PAS_chr2-1_0592_subunit [nucleus] → PAS_chr2-1_0592_subunit [cytoplasm]

5815. export PAS_chr2-1_0592 subunit from n
   PAS_chr2-1_0592_subunit [nucleus] → PAS_chr2-1_0592_subunit [cytoplasm]

5816. Importing PAS_chr2-1_0606 into n
   PAS_chr2-1_0606_peptide [cytoplasm] → PAS_chr2-1_0606_peptide [nucleus]

5817. export PAS_chr2-1_0606 subunit from n
   PAS_chr2-1_0606_subunit [nucleus] → PAS_chr2-1_0606_subunit [cytoplasm]

5818. export PAS_chr2-1_0606 subunit from n
   PAS_chr2-1_0606_subunit [nucleus] → PAS_chr2-1_0606_subunit [cytoplasm]

5819. Importing PAS_chr2-1_0655 into n
   PAS_chr2-1_0655_peptide [cytoplasm] → PAS_chr2-1_0655_peptide [nucleus]

5820. export PAS_chr2-1_0655 subunit from n
   PAS_chr2-1_0655_subunit [nucleus] → PAS_chr2-1_0655_subunit [cytoplasm]

5821. export PAS_chr2-1_0655 subunit from n
   PAS_chr2-1_0655_subunit [nucleus] → PAS_chr2-1_0655_subunit [cytoplasm]

5822. Importing PAS_chr2-1_0680 into n
   PAS_chr2-1_0680_peptide [cytoplasm] → PAS_chr2-1_0680_peptide [nucleus]

5823. export PAS_chr2-1_0680 subunit from n
   PAS_chr2-1_0680_subunit [nucleus] → PAS_chr2-1_0680_subunit [cytoplasm]

5824. export PAS_chr2-1_0680 subunit from n
   PAS_chr2-1_0680_subunit [nucleus] → PAS_chr2-1_0680_subunit [cytoplasm]

5825. Importing PAS_chr2-1_0709 into n
   PAS_chr2-1_0709_peptide [cytoplasm] → PAS_chr2-1_0709_peptide [nucleus]

5826. export PAS_chr2-1_0709 subunit from n
   PAS_chr2-1_0709_subunit [nucleus] → PAS_chr2-1_0709_subunit [cytoplasm]

5827. export PAS_chr2-1_0709 subunit from n
   PAS_chr2-1_0709_subunit [nucleus] → PAS_chr2-1_0709_subunit [cytoplasm]

5828. Importing PAS_chr2-1_0725 into n
   PAS_chr2-1_0725_peptide [cytoplasm] → PAS_chr2-1_0725_peptide [nucleus]

5829. export PAS_chr2-1_0725 subunit from n
   PAS_chr2-1_0725_subunit [nucleus] → PAS_chr2-1_0725_subunit [cytoplasm]

5830. export PAS_chr2-1_0725 subunit from n
   PAS_chr2-1_0725_subunit [nucleus] → PAS_chr2-1_0725_subunit [cytoplasm]

5831. Importing PAS_chr2-1_0781 into n
   PAS_chr2-1_0781_peptide [cytoplasm] → PAS_chr2-1_0781_peptide [nucleus]

5832. export PAS_chr2-1_0781 subunit from n
   PAS_chr2-1_0781_subunit [nucleus] → PAS_chr2-1_0781_subunit [cytoplasm]

5833. export PAS_chr2-1_0781 subunit from n
   PAS_chr2-1_0781_subunit [nucleus] → PAS_chr2-1_0781_subunit [cytoplasm]

5834. Importing PAS_chr2-1_0861 into n
   PAS_chr2-1_0861_peptide [cytoplasm] → PAS_chr2-1_0861_peptide [nucleus]

5835. export PAS_chr2-1_0861 subunit from n
   PAS_chr2-1_0861_subunit [nucleus] → PAS_chr2-1_0861_subunit [cytoplasm]

5836. export PAS_chr2-1_0861 subunit from n
   PAS_chr2-1_0861_subunit [nucleus] → PAS_chr2-1_0861_subunit [cytoplasm]

5837. Importing PAS_chr2-1_0863 into n
   PAS_chr2-1_0863_peptide [cytoplasm] → PAS_chr2-1_0863_peptide [nucleus]

5838. export PAS_chr2-1_0863 subunit from n
   PAS_chr2-1_0863_subunit [nucleus] → PAS_chr2-1_0863_subunit [cytoplasm]

5839. export PAS_chr2-1_0863 subunit from n
   PAS_chr2-1_0863_subunit [nucleus] → PAS_chr2-1_0863_subunit [cytoplasm]

5840. Importing PAS_chr2-2_0045 into n
   PAS_chr2-2_0045_peptide [cytoplasm] → PAS_chr2-2_0045_peptide [nucleus]

5841. export PAS_chr2-2_0045 subunit from n
   PAS_chr2-2_0045_subunit [nucleus] → PAS_chr2-2_0045_subunit [cytoplasm]

5842. export PAS_chr2-2_0045 subunit from n
   PAS_chr2-2_0045_subunit [nucleus] → PAS_chr2-2_0045_subunit [cytoplasm]

5843. Importing PAS_chr2-2_0055 into n
   PAS_chr2-2_0055_peptide [cytoplasm] → PAS_chr2-2_0055_peptide [nucleus]

5844. export PAS_chr2-2_0055 subunit from n
   PAS_chr2-2_0055_subunit [nucleus] → PAS_chr2-2_0055_subunit [cytoplasm]

5845. export PAS_chr2-2_0055 subunit from n
   PAS_chr2-2_0055_subunit [nucleus] → PAS_chr2-2_0055_subunit [cytoplasm]

5846. Importing PAS_chr2-2_0099 into n
   PAS_chr2-2_0099_peptide [cytoplasm] → PAS_chr2-2_0099_peptide [nucleus]

5847. export PAS_chr2-2_0099 subunit from n
   PAS_chr2-2_0099_subunit [nucleus] → PAS_chr2-2_0099_subunit [cytoplasm]

5848. export PAS_chr2-2_0099 subunit from n
   PAS_chr2-2_0099_subunit [nucleus] → PAS_chr2-2_0099_subunit [cytoplasm]

5849. Importing PAS_chr2-2_0129 into n
   PAS_chr2-2_0129_peptide [cytoplasm] → PAS_chr2-2_0129_peptide [nucleus]

5850. export PAS_chr2-2_0129 subunit from n
   PAS_chr2-2_0129_subunit [nucleus] → PAS_chr2-2_0129_subunit [cytoplasm]

5851. export PAS_chr2-2_0129 subunit from n
   PAS_chr2-2_0129_subunit [nucleus] → PAS_chr2-2_0129_subunit [cytoplasm]

5852. Importing PAS_chr2-2_0130 into n
   PAS_chr2-2_0130_peptide [cytoplasm] → PAS_chr2-2_0130_peptide [nucleus]

5853. export PAS_chr2-2_0130 subunit from n
   PAS_chr2-2_0130_subunit [nucleus] → PAS_chr2-2_0130_subunit [cytoplasm]

5854. export PAS_chr2-2_0130 subunit from n
   PAS_chr2-2_0130_subunit [nucleus] → PAS_chr2-2_0130_subunit [cytoplasm]

5855. Importing PAS_chr2-2_0196 into n
   PAS_chr2-2_0196_peptide [cytoplasm] → PAS_chr2-2_0196_peptide [nucleus]

5856. export PAS_chr2-2_0196 subunit from n
   PAS_chr2-2_0196_subunit [nucleus] → PAS_chr2-2_0196_subunit [cytoplasm]

5857. export PAS_chr2-2_0196 subunit from n
   PAS_chr2-2_0196_subunit [nucleus] → PAS_chr2-2_0196_subunit [cytoplasm]

5858. Importing PAS_chr2-2_0242 into n
   PAS_chr2-2_0242_peptide [cytoplasm] → PAS_chr2-2_0242_peptide [nucleus]

5859. export PAS_chr2-2_0242 subunit from n
   PAS_chr2-2_0242_subunit [nucleus] → PAS_chr2-2_0242_subunit [cytoplasm]

5860. export PAS_chr2-2_0242 subunit from n
   PAS_chr2-2_0242_subunit [nucleus] → PAS_chr2-2_0242_subunit [cytoplasm]

5861. Importing PAS_chr2-2_0379 into n
   PAS_chr2-2_0379_peptide [cytoplasm] → PAS_chr2-2_0379_peptide [nucleus]

5862. export PAS_chr2-2_0379 subunit from n
   PAS_chr2-2_0379_subunit [nucleus] → PAS_chr2-2_0379_subunit [cytoplasm]

5863. export PAS_chr2-2_0379 subunit from n
   PAS_chr2-2_0379_subunit [nucleus] → PAS_chr2-2_0379_subunit [cytoplasm]

5864. Importing PAS_chr3_0065 into n
   PAS_chr3_0065_peptide [cytoplasm] → PAS_chr3_0065_peptide [nucleus]

5865. export PAS_chr3_0065 subunit from n
   PAS_chr3_0065_subunit [nucleus] → PAS_chr3_0065_subunit [cytoplasm]

5866. Importing PAS_chr3_0094 into n
   PAS_chr3_0094_peptide [cytoplasm] → PAS_chr3_0094_peptide [nucleus]

5867. export PAS_chr3_0094 subunit from n
   PAS_chr3_0094_subunit [nucleus] → PAS_chr3_0094_subunit [cytoplasm]

5868. Importing PAS_chr3_0110 into n
   PAS_chr3_0110_peptide [cytoplasm] → PAS_chr3_0110_peptide [nucleus]

5869. export PAS_chr3_0110 subunit from n
   PAS_chr3_0110_subunit [nucleus] → PAS_chr3_0110_subunit [cytoplasm]

5870. Importing PAS_chr3_0131 into n
   PAS_chr3_0131_peptide [cytoplasm] → PAS_chr3_0131_peptide [nucleus]

5871. export PAS_chr3_0131 subunit from n
   PAS_chr3_0131_subunit [nucleus] → PAS_chr3_0131_subunit [cytoplasm]

5872. Importing PAS_chr3_0160 into n
   PAS_chr3_0160_peptide [cytoplasm] → PAS_chr3_0160_peptide [nucleus]

5873. export PAS_chr3_0160 subunit from n
   PAS_chr3_0160_subunit [nucleus] → PAS_chr3_0160_subunit [cytoplasm]

5874. Importing PAS_chr3_0207 into n
   PAS_chr3_0207_peptide [cytoplasm] → PAS_chr3_0207_peptide [nucleus]

5875. export PAS_chr3_0207 subunit from n
   PAS_chr3_0207_subunit [nucleus] → PAS_chr3_0207_subunit [cytoplasm]

5876. Importing PAS_chr3_0212 into n
   PAS_chr3_0212_peptide [cytoplasm] → PAS_chr3_0212_peptide [nucleus]

5877. export PAS_chr3_0212 subunit from n
   PAS_chr3_0212_subunit [nucleus] → PAS_chr3_0212_subunit [cytoplasm]

5878. Importing PAS_chr3_0240 into n
   PAS_chr3_0240_peptide [cytoplasm] → PAS_chr3_0240_peptide [nucleus]

5879. export PAS_chr3_0240 subunit from n
   PAS_chr3_0240_subunit [nucleus] → PAS_chr3_0240_subunit [cytoplasm]

5880. Importing PAS_chr3_0268 into n
   PAS_chr3_0268_peptide [cytoplasm] → PAS_chr3_0268_peptide [nucleus]

5881. export PAS_chr3_0268 subunit from n
   PAS_chr3_0268_subunit [nucleus] → PAS_chr3_0268_subunit [cytoplasm]

5882. PAS_chr3_0290_Post_translation_PSTA_sec_BIP_NEFS_complex
   7 H2O [cytoplasm] + 7 ATP [cytoplasm] + PAS_chr3_0290_translocate_3 [cytoplasm] → 7 H+ [cytoplasm] + 7 Phosphate [cytoplasm] + 7 ADP [cytoplasm] + PAS_chr3_0290 [endoplasmic reticulum]

5883. PAS_chr3_0290_Signal peptidase
   H2O [cytoplasm] + PAS_chr3_0290_translocate_3 [cytoplasm] → PAS_chr3_0290 [endoplasmic reticulum] + PAS_chr3_0290_sp [endoplasmic reticulum]

5884. PAS_chr3_0290_export sp to cytosol
   PAS_chr3_0290_sp [endoplasmic reticulum] → PAS_chr3_0290_sp [cytoplasm]

5885. PAS_chr3_0290_OG_M1_M9_Survaliancecplx formation of misfoled protein_Yos9p_Hrd1p_Hrd3p
   8 Ubiquitin_for_Transfer [cytoplasm] + PAS_chr3_0290_OG_M1_M9_misf_G5 [endoplasmic reticulum] → 8 Ubiquitin [cytoplasm] + PAS_chr3_0290_OG_M1_M9_misf_G6 [cytoplasm]

5886. PAS chr3 0290 OG M1 M9 ERAD sec Dsk2p Rad23p Png1p Uba1p complex
   PAS_chr3_0290_OG_M1_M9_misf_G6 [cytoplasm] → 2 N-Acetyl-D-glucosamine 1-phosphate [cytoplasm] + 10 D-Mannose [endoplasmic reticulum] + PAS_chr3_0290_misfolding [cytoplasm]

5887. PAS_chr3_0290_OG_M1_M8_COPII_common_ERGLA_Sec12p_Sar1p_Sec23p_Sec24p_Erv29p COPII formation
   PAS_chr3_0290_OG_M1_M8_COP_coated [endoplasmic reticulum] → PAS_chr3_0290_OG_M1_M8_COP_coated [cytoplasm]

5888. PAS_chr3_0290_OG_M1_M8_COPII_common_ERGLA_Ypt1p_Uso1p_bug1p_Bet3p_Bet5p_Trs20p_Trs23p_Trs31p_Trs33p COPII fusion
   H2O [cytoplasm] + GTP [cytoplasm] + PAS_chr3_0290_OG_M1_M8_COP_coated [cytoplasm] → H+ [cytoplasm] + Phosphate [cytoplasm] + GDP [cytoplasm] + PAS_chr3_0290_OG_M1_M8 [Golgi]

5889. PAS_chr3_0290_OG_M1_M8_GNG_G4_GOG_G1_mature_Direct vacuol transit pathway_Apl6p_Aps3p_Apm3p_Apl5p_Vam3p_Clc1p_Chc1p_Arf1p_Swa2p_Vps1p
   4 H2O [cytoplasm] + 4 GTP [cytoplasm] + PAS_chr3_0290_OG_M1_M8_GNG_G4_GOG_G1_mature [Golgi] → 4 H+ [cytoplasm] + 4 Phosphate [cytoplasm] + 4 GDP [cytoplasm] + PAS_chr3_0290_folding [vacuolar membrane]

5890. Importing PAS_chr3_0344 into n
   PAS_chr3_0344_peptide [cytoplasm] → PAS_chr3_0344_peptide [nucleus]

5891. export PAS_chr3_0344 subunit from n
   PAS_chr3_0344_subunit [nucleus] → PAS_chr3_0344_subunit [cytoplasm]

5892. Importing PAS_chr3_0573 into n
   PAS_chr3_0573_peptide [cytoplasm] → PAS_chr3_0573_peptide [nucleus]

5893. export PAS_chr3_0573 subunit from n
   PAS_chr3_0573_subunit [nucleus] → PAS_chr3_0573_subunit [cytoplasm]

5894. Importing PAS_chr3_0681 into m
   PAS_chr3_0681_peptide [cytoplasm] → PAS_chr3_0681_peptide [mitochondrion]

5895. export PAS_chr3_0681 subunit from m
   PAS_chr3_0681_subunit [mitochondrion] → PAS_chr3_0681_subunit [cytoplasm]

5896. Importing PAS_chr3_0683 into n
   PAS_chr3_0683_peptide [cytoplasm] → PAS_chr3_0683_peptide [nucleus]

5897. export PAS_chr3_0683 subunit from n
   PAS_chr3_0683_subunit [nucleus] → PAS_chr3_0683_subunit [cytoplasm]

5898. Importing PAS_chr3_0684 into n
   PAS_chr3_0684_peptide [cytoplasm] → PAS_chr3_0684_peptide [nucleus]

5899. export PAS_chr3_0684 subunit from n
   PAS_chr3_0684_subunit [nucleus] → PAS_chr3_0684_subunit [cytoplasm]

5900. Importing PAS_chr3_0722 into n
   PAS_chr3_0722_peptide [cytoplasm] → PAS_chr3_0722_peptide [nucleus]

5901. export PAS_chr3_0722 subunit from n
   PAS_chr3_0722_subunit [nucleus] → PAS_chr3_0722_subunit [cytoplasm]

5902. Importing PAS_chr3_0738 into n
   PAS_chr3_0738_peptide [cytoplasm] → PAS_chr3_0738_peptide [nucleus]

5903. export PAS_chr3_0738 subunit from n
   PAS_chr3_0738_subunit [nucleus] → PAS_chr3_0738_subunit [cytoplasm]

5904. Importing PAS_chr3_0757 into n
   PAS_chr3_0757_peptide [cytoplasm] → PAS_chr3_0757_peptide [nucleus]

5905. export PAS_chr3_0757 subunit from n
   PAS_chr3_0757_subunit [nucleus] → PAS_chr3_0757_subunit [cytoplasm]

5906. Importing PAS_chr3_0782 into n
   PAS_chr3_0782_peptide [cytoplasm] → PAS_chr3_0782_peptide [nucleus]

5907. export PAS_chr3_0782 subunit from n
   PAS_chr3_0782_subunit [nucleus] → PAS_chr3_0782_subunit [cytoplasm]

5908. Importing PAS_chr3_0785 into n
   PAS_chr3_0785_peptide [cytoplasm] → PAS_chr3_0785_peptide [nucleus]

5909. export PAS_chr3_0785 subunit from n
   PAS_chr3_0785_subunit [nucleus] → PAS_chr3_0785_subunit [cytoplasm]

5910. Importing PAS_chr3_0818 into n
   PAS_chr3_0818_peptide [cytoplasm] → PAS_chr3_0818_peptide [nucleus]

5911. export PAS_chr3_0818 subunit from n
   PAS_chr3_0818_subunit [nucleus] → PAS_chr3_0818_subunit [cytoplasm]

5912. Importing PAS_chr3_0846 into n
   PAS_chr3_0846_peptide [cytoplasm] → PAS_chr3_0846_peptide [nucleus]

5913. export PAS_chr3_0846 subunit from n
   PAS_chr3_0846_subunit [nucleus] → PAS_chr3_0846_subunit [cytoplasm]

5914. Importing PAS_chr3_0903 into n
   PAS_chr3_0903_peptide [cytoplasm] → PAS_chr3_0903_peptide [nucleus]

5915. export PAS_chr3_0903 subunit from n
   PAS_chr3_0903_subunit [nucleus] → PAS_chr3_0903_subunit [cytoplasm]

5916. Importing PAS_chr3_0991 into n
   PAS_chr3_0991_peptide [cytoplasm] → PAS_chr3_0991_peptide [nucleus]

5917. export PAS_chr3_0991 subunit from n
   PAS_chr3_0991_subunit [nucleus] → PAS_chr3_0991_subunit [cytoplasm]

5918. Importing PAS_chr3_1036 into n
   PAS_chr3_1036_peptide [cytoplasm] → PAS_chr3_1036_peptide [nucleus]

5919. export PAS_chr3_1036 subunit from n
   PAS_chr3_1036_subunit [nucleus] → PAS_chr3_1036_subunit [cytoplasm]

5920. Importing PAS_chr3_1041 into n
   PAS_chr3_1041_peptide [cytoplasm] → PAS_chr3_1041_peptide [nucleus]

5921. export PAS_chr3_1041 subunit from n
   PAS_chr3_1041_subunit [nucleus] → PAS_chr3_1041_subunit [cytoplasm]

5922. Importing PAS_chr3_1103 into n
   PAS_chr3_1103_peptide [cytoplasm] → PAS_chr3_1103_peptide [nucleus]

5923. export PAS_chr3_1103 subunit from n
   PAS_chr3_1103_subunit [nucleus] → PAS_chr3_1103_subunit [cytoplasm]

5924. Importing PAS_chr3_1118 into n
   PAS_chr3_1118_peptide [cytoplasm] → PAS_chr3_1118_peptide [nucleus]

5925. export PAS_chr3_1118 subunit from n
   PAS_chr3_1118_subunit [nucleus] → PAS_chr3_1118_subunit [cytoplasm]

5926. Importing PAS_chr3_1129 into n
   PAS_chr3_1129_peptide [cytoplasm] → PAS_chr3_1129_peptide [nucleus]

5927. export PAS_chr3_1129 subunit from n
   PAS_chr3_1129_subunit [nucleus] → PAS_chr3_1129_subunit [cytoplasm]

5928. Importing PAS_chr4_0030 into n
   PAS_chr4_0030_peptide [cytoplasm] → PAS_chr4_0030_peptide [nucleus]

5929. export PAS_chr4_0030 subunit from n
   PAS_chr4_0030_subunit [nucleus] → PAS_chr4_0030_subunit [cytoplasm]

5930. Importing PAS_chr4_0105 into n
   PAS_chr4_0105_peptide [cytoplasm] → PAS_chr4_0105_peptide [nucleus]

5931. export PAS_chr4_0105 subunit from n
   PAS_chr4_0105_subunit [nucleus] → PAS_chr4_0105_subunit [cytoplasm]

5932. Importing PAS_chr4_0185 into n
   PAS_chr4_0185_peptide [cytoplasm] → PAS_chr4_0185_peptide [nucleus]

5933. export PAS_chr4_0185 subunit from n
   PAS_chr4_0185_subunit [nucleus] → PAS_chr4_0185_subunit [cytoplasm]

5934. Importing PAS_chr4_0231 into n
   PAS_chr4_0231_peptide [cytoplasm] → PAS_chr4_0231_peptide [nucleus]

5935. export PAS_chr4_0231 subunit from n
   PAS_chr4_0231_subunit [nucleus] → PAS_chr4_0231_subunit [cytoplasm]

5936. Importing PAS_chr4_0258 into n
   PAS_chr4_0258_peptide [cytoplasm] → PAS_chr4_0258_peptide [nucleus]

5937. export PAS_chr4_0258 subunit from n
   PAS_chr4_0258_subunit [nucleus] → PAS_chr4_0258_subunit [cytoplasm]

5938. Importing PAS_chr4_0278 into n
   PAS_chr4_0278_peptide [cytoplasm] → PAS_chr4_0278_peptide [nucleus]

5939. export PAS_chr4_0278 subunit from n
   PAS_chr4_0278_subunit [nucleus] → PAS_chr4_0278_subunit [cytoplasm]

5940. Importing PAS_chr4_0299 into n
   PAS_chr4_0299_peptide [cytoplasm] → PAS_chr4_0299_peptide [nucleus]

5941. export PAS_chr4_0299 subunit from n
   PAS_chr4_0299_subunit [nucleus] → PAS_chr4_0299_subunit [cytoplasm]

5942. Importing PAS_chr4_0423 into n
   PAS_chr4_0423_peptide [cytoplasm] → PAS_chr4_0423_peptide [nucleus]

5943. export PAS_chr4_0423 subunit from n
   PAS_chr4_0423_subunit [nucleus] → PAS_chr4_0423_subunit [cytoplasm]

5944. Importing PAS_chr4_0464 into n
   PAS_chr4_0464_peptide [cytoplasm] → PAS_chr4_0464_peptide [nucleus]

5945. export PAS_chr4_0464 subunit from n
   PAS_chr4_0464_subunit [nucleus] → PAS_chr4_0464_subunit [cytoplasm]

5946. Importing PAS_chr4_0512 into n
   PAS_chr4_0512_peptide [cytoplasm] → PAS_chr4_0512_peptide [nucleus]

5947. export PAS_chr4_0512 subunit from n
   PAS_chr4_0512_subunit [nucleus] → PAS_chr4_0512_subunit [cytoplasm]

5948. Importing PAS_chr4_0547 into n
   PAS_chr4_0547_peptide [cytoplasm] → PAS_chr4_0547_peptide [nucleus]

5949. export PAS_chr4_0547 subunit from n
   PAS_chr4_0547_subunit [nucleus] → PAS_chr4_0547_subunit [cytoplasm]

5950. Importing PAS_chr4_0661 into n
   PAS_chr4_0661_peptide [cytoplasm] → PAS_chr4_0661_peptide [nucleus]

5951. export PAS_chr4_0661 subunit from n
   PAS_chr4_0661_subunit [nucleus] → PAS_chr4_0661_subunit [cytoplasm]

5952. Importing PAS_chr4_0667 into n
   PAS_chr4_0667_peptide [cytoplasm] → PAS_chr4_0667_peptide [nucleus]

5953. export PAS_chr4_0667 subunit from n
   PAS_chr4_0667_subunit [nucleus] → PAS_chr4_0667_subunit [cytoplasm]

5954. Importing PAS_chr4_0701 into n
   PAS_chr4_0701_peptide [cytoplasm] → PAS_chr4_0701_peptide [nucleus]

5955. export PAS_chr4_0701 subunit from n
   PAS_chr4_0701_subunit [nucleus] → PAS_chr4_0701_subunit [cytoplasm]

5956. Importing PAS_chr4_0716 into n
   PAS_chr4_0716_peptide [cytoplasm] → PAS_chr4_0716_peptide [nucleus]

5957. export PAS_chr4_0716 subunit from n
   PAS_chr4_0716_subunit [nucleus] → PAS_chr4_0716_subunit [cytoplasm]

5958. Importing PAS_chr4_0717 into n
   PAS_chr4_0717_peptide [cytoplasm] → PAS_chr4_0717_peptide [nucleus]

5959. export PAS_chr4_0717 subunit from n
   PAS_chr4_0717_subunit [nucleus] → PAS_chr4_0717_subunit [cytoplasm]

5960. Importing PAS_chr4_0728 into n
   PAS_chr4_0728_peptide [cytoplasm] → PAS_chr4_0728_peptide [nucleus]

5961. export PAS_chr4_0728 subunit from n
   PAS_chr4_0728_subunit [nucleus] → PAS_chr4_0728_subunit [cytoplasm]

5962. Importing PAS_chr4_0742 into n
   PAS_chr4_0742_peptide [cytoplasm] → PAS_chr4_0742_peptide [nucleus]

5963. export PAS_chr4_0742 subunit from n
   PAS_chr4_0742_subunit [nucleus] → PAS_chr4_0742_subunit [cytoplasm]

5964. Importing PAS_chr4_0750 into n
   PAS_chr4_0750_peptide [cytoplasm] → PAS_chr4_0750_peptide [nucleus]

5965. export PAS_chr4_0750 subunit from n
   PAS_chr4_0750_subunit [nucleus] → PAS_chr4_0750_subunit [cytoplasm]

5966. Importing PAS_chr4_0761 into n
   PAS_chr4_0761_peptide [cytoplasm] → PAS_chr4_0761_peptide [nucleus]

5967. export PAS_chr4_0761 subunit from n
   PAS_chr4_0761_subunit [nucleus] → PAS_chr4_0761_subunit [cytoplasm]

5968. Importing PAS_chr4_0803 into n
   PAS_chr4_0803_peptide [cytoplasm] → PAS_chr4_0803_peptide [nucleus]

5969. export PAS_chr4_0803 subunit from n
   PAS_chr4_0803_subunit [nucleus] → PAS_chr4_0803_subunit [cytoplasm]

5970. Importing PAS_chr4_0831 into n
   PAS_chr4_0831_peptide [cytoplasm] → PAS_chr4_0831_peptide [nucleus]

5971. export PAS_chr4_0831 subunit from n
   PAS_chr4_0831_subunit [nucleus] → PAS_chr4_0831_subunit [cytoplasm]

5972. Importing PAS_chr4_0872 into n
   PAS_chr4_0872_peptide [cytoplasm] → PAS_chr4_0872_peptide [nucleus]

5973. export PAS_chr4_0872 subunit from n
   PAS_chr4_0872_subunit [nucleus] → PAS_chr4_0872_subunit [cytoplasm]

5974. Importing PAS_chr4_0901 into n
   PAS_chr4_0901_peptide [cytoplasm] → PAS_chr4_0901_peptide [nucleus]

5975. export PAS_chr4_0901 subunit from n
   PAS_chr4_0901_subunit [nucleus] → PAS_chr4_0901_subunit [cytoplasm]

5976. Importing PAS_chr4_0930 into n
   PAS_chr4_0930_peptide [cytoplasm] → PAS_chr4_0930_peptide [nucleus]

5977. export PAS_chr4_0930 subunit from n
   PAS_chr4_0930_subunit [nucleus] → PAS_chr4_0930_subunit [cytoplasm]

5978. Importing PAS_chr4_0952 into n
   PAS_chr4_0952_peptide [cytoplasm] → PAS_chr4_0952_peptide [nucleus]

5979. export PAS_chr4_0952 subunit from n
   PAS_chr4_0952_subunit [nucleus] → PAS_chr4_0952_subunit [cytoplasm]

5980. Importing PAS_chr4_0966 into n
   PAS_chr4_0966_peptide [cytoplasm] → PAS_chr4_0966_peptide [nucleus]

5981. export PAS_chr4_0966 subunit from n
   PAS_chr4_0966_subunit [nucleus] → PAS_chr4_0966_subunit [cytoplasm]

5982. dummyER_Post_translation_PSTA_sec_BIP_NEFS_complex
   dummyER_translocate_3 [cytoplasm] → dummyER [endoplasmic reticulum]

5983. dummyER_Signal peptidase
   H2O [cytoplasm] + dummyER_translocate_3 [cytoplasm] → dummyER [endoplasmic reticulum] + dummyER_sp [endoplasmic reticulum]

5984. dummyER_export sp to cytosol
   dummyER_sp [endoplasmic reticulum] → dummyER_sp [cytoplasm]

5985. dummyER_DSB_GPI_G6_OG_M1_M9_Survaliancecplx formation of misfoled protein_Yos9p_Hrd1p_Hrd3p
   8 Ubiquitin_for_Transfer [cytoplasm] + dummyER_DSB_GPI_G6_OG_M1_M9_misf_G5 [endoplasmic reticulum] → 8 Ubiquitin [cytoplasm] + dummyER_DSB_GPI_G6_OG_M1_M9_misf_G6 [cytoplasm]

5986. dummyER DSB GPI G6 OG M1 M9 ERAD sec Dsk2p Rad23p Png1p Uba1p complex
   dummyER_DSB_GPI_G6_OG_M1_M9_misf_G6 [cytoplasm] → 0.256973 N-Acetyl-D-glucosamine 1-phosphate [cytoplasm] + 0.953892 D-Mannose [endoplasmic reticulum] + dummyER_misfolding [cytoplasm]

5987. dummyER_DSB_GPI_G6_OG_M1_M8_COPII_GPI_ERGLB_Sec13p_Sec31p_Sec16p_Sed4p_Sec5p_Sec17p COPII formation
   dummyER_DSB_GPI_G6_OG_M1_M8_GPI_G1_COP [endoplasmic reticulum] → dummyER_DSB_GPI_G6_OG_M1_M8_GPI_G2_COP [cytoplasm]

5988. dummyER_DSB_GPI_G6_OG_M1_M8_COPII_GPI_ERGLB_Ypt1p_Uso1p_Bet3p_Bet5p_Trs20p_Trs23p_Trs31p_Trs33p_complex COPII fusion
   H2O [cytoplasm] + GTP [cytoplasm] + dummyER_DSB_GPI_G6_OG_M1_M8_GPI_G2_COP [cytoplasm] → H+ [cytoplasm] + Phosphate [cytoplasm] + GDP [cytoplasm] + dummyER_DSB_GPI_G6_OG_M1_M8 [Golgi]

5989. dummyER DSB GPI G6 OG M1 M8 GNG G4 GOG G1 mature transportFromGolgiToOthercompartment
   dummyER_DSB_GPI_G6_OG_M1_M8_GNG_G4_GOG_G1_mature [Golgi] → dummyER_folding [cytoplasm]

5990. PAS_chr1_SOD_Post_translation_PSTA_sec_BIP_NEFS_complex
   4 H2O [cytoplasm] + 4 ATP [cytoplasm] + PAS_chr1_SOD_translocate_3 [cytoplasm] → 4 H+ [cytoplasm] + 4 Phosphate [cytoplasm] + 4 ADP [cytoplasm] + PAS_chr1_SOD [endoplasmic reticulum]

5991. PAS_chr1_SOD_Signal peptidase
   H2O [cytoplasm] + PAS_chr1_SOD_translocate_3 [cytoplasm] → PAS_chr1_SOD [endoplasmic reticulum] + PAS_chr1_SOD_sp [endoplasmic reticulum]

5992. PAS_chr1_SOD_export sp to cytosol
   PAS_chr1_SOD_sp [endoplasmic reticulum] → PAS_chr1_SOD_sp [cytoplasm]

5993. PAS_chr1_SOD_DSB_Survaliancecplx formation of misfoled protein_Yos9p_Hrd1p_Hrd3p
   8 Ubiquitin_for_Transfer [cytoplasm] + PAS_chr1_SOD_DSB_misf_G5 [endoplasmic reticulum] → 8 Ubiquitin [cytoplasm] + PAS_chr1_SOD_DSB_misf_G6 [cytoplasm]

5994. PAS_chr1_SOD_DSB_COPII_common_ERGLA_Sec12p_Sar1p_Sec23p_Sec24p_Erv29p COPII formation
   PAS_chr1_SOD_DSB_COP_coated [endoplasmic reticulum] → PAS_chr1_SOD_DSB_COP_coated [cytoplasm]

5995. PAS_chr1_SOD_DSB_COPII_common_ERGLA_Ypt1p_Uso1p_Bet3p_Bet5p_Trs20p_Trs23p_Trs31p_Trs33p COPII fusion
   H2O [cytoplasm] + GTP [cytoplasm] + PAS_chr1_SOD_DSB_COP_coated [cytoplasm] → H+ [cytoplasm] + Phosphate [cytoplasm] + GDP [cytoplasm] + PAS_chr1_SOD_DSB [Golgi]

5996. PAS chr1 SOD DSB mature HDSVI Arf1p Pep12p Swa2p Chc1p Clc1p Apl4p Apl2p Apm1p Aps1p
   H2O [cytoplasm] + GTP [cytoplasm] + PAS_chr1_SOD_DSB_mature [Golgi] → H+ [cytoplasm] + Phosphate [cytoplasm] + GDP [cytoplasm] + PAS_chr1_SOD_DSB_mature [cell envelope]

5997. PAS chr1 SOD DSB mature HDSVII Vps1p Chc1p Clc1p
   H2O [cytoplasm] + GTP [cytoplasm] + PAS_chr1_SOD_DSB_mature [cell envelope] → H+ [cytoplasm] + Phosphate [cytoplasm] + GDP [cytoplasm] + PAS_chr1_SOD_folding [extracellular]

5998. 4-aminobutyrate reversible transport in via proton symport
   H+ [extracellular] + 4-Aminobutanoate [extracellular] → H+ [cytoplasm] + 4-Aminobutanoate [cytoplasm]
   Genes: PAS_chr2-1_0129

5999. 4-aminobutyrate reversible transport in via proton symport
   H+ [cytoplasm] + 4-Aminobutanoate [cytoplasm] → H+ [extracellular] + 4-Aminobutanoate [extracellular]
   Genes: PAS_chr2-1_0129

6000. 4-aminobutyrate reversible transport in via proton symport
   H+ [extracellular] + 4-Aminobutanoate [extracellular] → H+ [cytoplasm] + 4-Aminobutanoate [cytoplasm]
   Genes: PAS_chr3_0511

6001. 4-aminobutyrate reversible transport in via proton symport
   H+ [cytoplasm] + 4-Aminobutanoate [cytoplasm] → H+ [extracellular] + 4-Aminobutanoate [extracellular]
   Genes: PAS_chr3_0511

6002. ubiquinol-6 cytochrome c reductase
   2 H+ [mitochondrion] + 2 Ferricytochrome c [mitochondrion] + Ubiquinol-6 [mitochondrion] → 2 Ferrocytochrome C [mitochondrion] + Ubiquinone-6 [mitochondrion] + 4 H+ [mitochondrial membrane]
   Genes: PAS_chr2-1_0850 and PAS_chr1-1_0322 and PAS_chr1-1_0322 and PAS_chr1-4_0313 and PAS_chr4_0018

6003. cytochrome c oxidase, mitochondrial
   8 H+ [mitochondrion] + 4 Ferrocytochrome C [mitochondrion] + Oxygen [mitochondrion] → 2 H2O [mitochondrion] + 4 Ferricytochrome c [mitochondrion] + 4 H+ [mitochondrial membrane]
   Genes: PAS_chr3_0824 and PAS_chr3_0615 and PAS_chr2-1_0363 and PAS_chr4_0422 and PAS_chr2-2_0266 and PAS_chr2-1_0115 and PAS_chr2-1_0226 and PAS_chr2-1_0344 and PAS_chr2-2_0092 and PAS_chr3_0428 and PAS_chr3_0745 and PAS_chr4_0449 and PAS_chr4_0744 and PAS_chr4_0018